One subsystem of KBase model GCF_000147835.2, a genome-scale metabolic model of Sphingobium chlorophenolicum L-1: 21 reactions and 27 genes.
The model file names no subsystems; reactions are grouped by the subsystem or pathway that their identifiers have in BiGG, VMH, KEGG or MetaCyc, so a group may be only a fragment of its pathway.

1. ATP:L-aspartate 4-phosphotransferase, EC 2.7.2.4
   ATP + L-Aspartate ⇌ ADP + 4-Phospho-L-aspartate  (cytosol)
   Genes: SPHCH_RS08125

2. L-Aspartate-4-semialdehyde:NADP+ oxidoreductase (phosphorylating), EC 1.2.1.11
   NADPH + H+ + 4-Phospho-L-aspartate → NADP + Phosphate + L-Aspartate4-semialdehyde  (cytosol)
   Genes: SPHCH_RS03720

3. L-Homoserine:NAD+ oxidoreductase, EC 1.1.1.3
   NAD + L-Homoserine ⇌ NADH + H+ + L-Aspartate4-semialdehyde  (cytosol)
   Genes: SPHCH_RS14395

4. L-Homoserine:NADP+ oxidoreductase, EC 1.1.1.3
   NADP + L-Homoserine ⇌ NADPH + H+ + L-Aspartate4-semialdehyde  (cytosol)
   Genes: SPHCH_RS14395

5. D-Glycerate:NADP+ 2-oxidoreductase, EC 1.1.1.79, 1.1.1.81
   NADP + Glycerate ⇌ NADPH + H+ + Hydroxypyruvate  (cytosol)
   Genes: SPHCH_RS05795

6. D-Glycerate:NAD+ 2-oxidoreductase, EC 1.1.1.26, 1.1.1.29, 1.1.1.81
   NAD + Glycerate ⇌ NADH + H+ + Hydroxypyruvate  (cytosol)
   Genes: SPHCH_RS05795

7. ATP:L-homoserine O-phosphotransferase, EC 2.7.1.39
   ATP + L-Homoserine ⇌ ADP + H+ + O-Phospho-L-homoserine  (cytosol)
   Genes: SPHCH_RS07305

8. O-phospho-L-homoserine phosphate-lyase (adding water;L-threonine-forming), EC 4.2.3.1, 4.2.99.2
   H2O + O-Phospho-L-homoserine → Phosphate + L-Threonine  (cytosol)
   Genes: SPHCH_RS12365

9. L-threonine ammonia-lyase (2-oxobutanoate-forming), EC 4.3.1.19
   L-Threonine → NH3 + 2-Oxobutyrate  (cytosol)
   Genes: SPHCH_RS06150

10. L-threonine acetaldehyde-lyase (glycine-forming), EC 4.1.2.5
   L-Threonine ⇌ Glycine + Acetaldehyde  (cytosol)
   Genes: SPHCH_RS10190

11. 5,10-Methylenetetrahydrofolate:glycine hydroxymethyltransferase, EC 2.1.2.1
   H2O + Glycine + 5-10-Methylenetetrahydrofolate ⇌ L-Serine + Tetrahydrofolate  (cytosol)
   Genes: SPHCH_RS03110

12. L-serine ammonia-lyase, EC 4.2.1.13, 4.3.1.17, 4.3.1.19
   L-Serine → NH3 + Pyruvate  (cytosol)
   Genes: SPHCH_RS01270

13. L-serine hydro-lyase [adding 1-C-(indol-3-yl)glycerol 3-phosphate; L-tryptophan and glyceraldehyde-3-phosphate-forming], EC 4.2.1.20
   L-Serine + Indoleglycerol phosphate → H2O + L-Tryptophan + Glyceraldehyde3-phosphate  (cytosol)
   Genes: SPHCH_RS03330 and SPHCH_RS03335

14. S-aminomethyldihydrolipoylprotein:(6S)-tetrahydrofolate aminomethyltransferase (ammonia-forming), EC 2.1.2.10
   Tetrahydrofolate + S-Aminomethyldihydrolipoylprotein → NH3 + 5-10-Methylenetetrahydrofolate + Dihydrolipolprotein  (cytosol)
   Genes: SPHCH_RS07130 and SPHCH_RS07125

15. dihydrolipoylprotein:NAD+ oxidoreductase, EC 1.8.1.4
   NAD + Dihydrolipolprotein ⇌ NADH + H+ + Lipoylprotein  (cytosol)
   Genes: SPHCH_RS07125 or (SPHCH_RS07115 and SPHCH_RS07120 and SPHCH_RS07125)

16. glycine:lipoylprotein oxidoreductase (decarboxylating and acceptor-aminomethylating), EC 1.4.4.2
   Glycine + H+ + Lipoylprotein → CO2 + S-Aminomethyldihydrolipoylprotein  (cytosol)
   Genes: SPHCH_RS07115 or SPHCH_RS07120

17. Succinyl-CoA:glycine C-succinyl-transferase(decarboxylating), EC 2.3.1.37
   Glycine + H+ + Succinyl-CoA → CoA + CO2 + 5-Aminolevulinate  (cytosol)
   Genes: SPHCH_RS03915

18. O-phospho-L-serine phosphohydrolase, EC 3.1.3.3
   H2O + phosphoserine → Phosphate + L-Serine  (cytosol)
   Genes: SPHCH_RS11370 and SPHCH_RS02830

19. 3-Phospho-D-glycerate:NAD+ 2-oxidoreductase, EC 1.1.1.95
   NAD + 3-Phosphoglycerate ⇌ NADH + H+ + 3-Phosphonooxypyruvate  (cytosol)
   Genes: SPHCH_RS11815 and SPHCH_RS11375 and SPHCH_RS17610 and SPHCH_RS09905

20. 3-Phosphoserine:2-oxoglutarate aminotransferase, EC 2.6.1.52
   2-Oxoglutarate + phosphoserine ⇌ L-Glutamate + 3-Phosphonooxypyruvate  (cytosol)
   Genes: SPHCH_RS09910

21. choline dehydrogenase, EC 1.1.1.1
   NAD + Choline ⇌ NADH + H+ + Betaine aldehyde  (cytosol)
   Genes: SPHCH_RS20175 and SPHCH_RS16665 and SPHCH_RS05225

Genes: SPHCH_RS01270, SPHCH_RS07125, SPHCH_RS07115, SPHCH_RS07120, SPHCH_RS08125, SPHCH_RS03110, SPHCH_RS14395, SPHCH_RS03720, SPHCH_RS06150, SPHCH_RS05795, SPHCH_RS07305, SPHCH_RS11370, SPHCH_RS02830, SPHCH_RS12365, SPHCH_RS03915, SPHCH_RS11815, SPHCH_RS11375, SPHCH_RS17610, SPHCH_RS09905, SPHCH_RS07130, SPHCH_RS10190, SPHCH_RS20175, SPHCH_RS16665, SPHCH_RS05225, SPHCH_RS03330, SPHCH_RS03335, SPHCH_RS09910

Subsystem: Glycine, serine and threonine metabolism